# Valine, leucine and isoleucine degradation - Wolbachia endosymbiont of Chrysomya megacephala
KEGG pathway wem00280
Organism: Wolbachia endosymbiont of Chrysomya megacephala (Prokaryotes > Bacteria > Alphaproteobacteria > Wolbachia)
The steps and any description are KEGG's general ones. This genome's genes are matched to them by orthology.
Class: Metabolism > Amino acid metabolism

Reactions
- Enzyme N6-(dihydrolipoyl)lysine => Enzyme N6-(lipoyl)lysine. Enzyme N6-(dihydrolipoyl)lysine + NAD+ <=> Enzyme N6-(lipoyl)lysine + NADH + H+ (R07618, EC 1.8.1.4). Catalysed by dihydrolipoyl dehydrogenase: CAI20_02360, CAI20_04575.
- Propanoyl-CoA => (S)-Methylmalonyl-CoA. ATP + Propanoyl-CoA + HCO3- <=> ADP + Orthophosphate + (S)-Methylmalonyl-CoA (R01859, EC 6.4.1.3). Catalysed by propionyl-CoA carboxylase alpha subunit: CAI20_00445; propionyl-CoA carboxylase beta subunit: CAI20_02395.
